Teichoic acid biosynthesis - Salmonella enterica subsp. enterica serovar Newport SL254
KEGG pathway see00552
Organism: Salmonella enterica subsp. enterica serovar Newport SL254 (Prokaryotes > Bacteria > Enterobacteria > Salmonella)
Projected from a reference pathway through KEGG orthologs, so not all of it need apply to this organism.
Class: Metabolism > Glycan biosynthesis and metabolism

[Reactions]
  di-trans,poly-cis-Undecaprenyl diphosphate => di-trans,poly-cis-Undecaprenyl phosphate. di-trans,poly-cis-Undecaprenyl diphosphate + H2O <=> di-trans,poly-cis-Undecaprenyl phosphate + Orthophosphate (R05627, EC 3.6.1.27). Catalysed by undecaprenyl-diphosphatase: bacA (SNSL254_A3465); undecaprenyl-diphosphatase: SNSL254_A0937.
  UDP-N-acetyl-D-glucosamine + di-trans,poly-cis-Undecaprenyl phosphate => N-Acetyl-alpha-D-glucosaminyl-diphospho-ditrans,octacis-undecaprenol. UDP-N-acetyl-D-glucosamine + di-trans,poly-cis-Undecaprenyl phosphate <=> N-Acetyl-alpha-D-glucosaminyl-diphospho-ditrans,octacis-undecaprenol + UMP (R12859, EC 2.7.8.33). Catalysed by UDP-GlcNAc:undecaprenyl-phosphate/decaprenyl-phosphate GlcNAc-1-phosphate transferase: wecA (SNSL254_A4198).
